# Metabolic pathways - Purpureocillium takamizusanense (part 5 of 9)
KEGG pathway ptkz01100
Organism: Purpureocillium takamizusanense (Eukaryotes > Fungi > Ascomycetes > Sordariomycetes)
Derived from the reference map by orthology, which does not show that the pathway is active here.

Betaine degradation, bacteria, betaine => pyruvate (module M00975, partly present)
1. Betaine <=> N,N-Dimethylglycine. Reaction R13016. No gene is listed for this step.
2. N,N-Dimethylglycine <=> Sarcosine. N,N-Dimethylglycine + Tetrahydrofolate + Oxygen <=> Sarcosine + 5,10-Methylenetetrahydrofolate + Hydrogen peroxide (R01564, EC 1.5.3.10). Catalysed by dimethylglycine oxidase: JDV02_001997.
3. Sarcosine <=> Glycine. Sarcosine + H2O + Oxygen <=> Glycine + Formaldehyde + Hydrogen peroxide (R00610, EC 1.5.3.1). Catalysed by sarcosine oxidase / L-pipecolate oxidase: JDV02_000350, JDV02_004120, JDV02_005005, JDV02_008497, JDV02_009693.
4. Glycine <=> L-Serine. Reaction R00945 (CBS2, SHM2), as in step 1 of module M00141.
5. L-Serine <=> Pyruvate. L-Serine <=> Pyruvate + Ammonia (R00220, EC 4.3.1.17, 4.3.1.19). Catalysed by threonine dehydratase: JDV02_006805, ILV1 (JDV02_009083); L-serine/L-threonine ammonia-lyase: CHA1_1 (JDV02_005230), CHA1_3 (JDV02_008215).

Inositol phosphate metabolism, PI=> PIP2 => Ins(1,4,5)P3 => Ins(1,3,4,5)P4 (module M00130, partly present)
1. 1-Phosphatidyl-D-myo-inositol <=> 1-Phosphatidyl-1D-myo-inositol 4-phosphate. ATP + 1-Phosphatidyl-D-myo-inositol <=> ADP + 1-Phosphatidyl-1D-myo-inositol 4-phosphate (R03361, EC 2.7.1.67). Catalysed by phosphatidylinositol 4-kinase A: STT4 (JDV02_001584); phosphatidylinositol 4-kinase type 2: lsb6 (JDV02_000182); phosphatidylinositol 4-kinase B: PIK1 (JDV02_007441).
2. 1-Phosphatidyl-1D-myo-inositol 4-phosphate <=> 1-Phosphatidyl-D-myo-inositol 4,5-bisphosphate. ATP + 1-Phosphatidyl-1D-myo-inositol 4-phosphate <=> ADP + 1-Phosphatidyl-D-myo-inositol 4,5-bisphosphate (R03469, EC 2.7.1.68). Catalysed by 1-phosphatidylinositol-4-phosphate 5-kinase: MSS4 (JDV02_004190).
3. 1-Phosphatidyl-D-myo-inositol 4,5-bisphosphate <=> D-myo-Inositol 1,4,5-trisphosphate. 1-Phosphatidyl-D-myo-inositol 4,5-bisphosphate + H2O <=> D-myo-Inositol 1,4,5-trisphosphate + 1,2-Diacyl-sn-glycerol (R03435, EC 3.1.4.11). Catalysed by phosphatidylinositol phospholipase C, delta: JDV02_003499, JDV02_005831, JDV02_009846.
4. D-myo-Inositol 1,4,5-trisphosphate <=> 1D-myo-Inositol 1,3,4,5-tetrakisphosphate. Reaction R03433. No gene is listed for this step.

Proline metabolism (module M00972, partly present)
1. L-Ornithine <=> L-Glutamate 5-semialdehyde. L-Ornithine + 2-Oxoglutarate <=> L-Glutamate 5-semialdehyde + L-Glutamate (R00667, EC 2.6.1.13). Catalysed by ornithine--oxo-acid transaminase: CAR2 (JDV02_007382).
2. L-Glutamate 5-semialdehyde <=> (S)-1-Pyrroline-5-carboxylate. L-Glutamate 5-semialdehyde <=> (S)-1-Pyrroline-5-carboxylate + H2O (R03314). Non-enzymatic.
3. (S)-1-Pyrroline-5-carboxylate <=> L-Proline. L-Proline + NAD+ <=> (S)-1-Pyrroline-5-carboxylate + NADH + H+ (R01248, EC 1.5.1.2). Catalysed by pyrroline-5-carboxylate reductase: PRO3, JDV02_004117. Alternatively: Reaction R01251 (PRO3, JDV02_004117), as in step 4 of module M00015.
4. L-Proline <=> (S)-1-Pyrroline-5-carboxylate. Reaction R01253. No gene is listed for this step.

Fusarinine C biosynthesis, ornithine => fusarinine C (module M01071, partly present)
1. (R)-Mevalonate <=> Mevalonyl-CoA (R13751). Catalysed by mevalonyl-CoA ligase: JDV02_002646.
2. Mevalonyl-CoA <=> Anhydromevalonyl-CoA. Reaction R13752. No gene is listed for this step.
3. New starting compound: L-Ornithine <=> N5-Hydroxy-L-ornithine. L-Ornithine + NADH + H+ + Oxygen <=> N5-Hydroxy-L-ornithine + NAD+ + H2O (R10790, EC 1.14.13.196). Catalysed by L-ornithine N5-monooxygenase: SID1. Alternatively: Reaction R10789 (SID1), as in step 1 of module M01070.
4. Anhydromevalonyl-CoA + N5-Hydroxy-L-ornithine <=> N5-Anhydromevalonyl-N5-hydroxy-L-ornithine. N5-Hydroxy-L-ornithine + Anhydromevalonyl-CoA <=> N5-Anhydromevalonyl-N5-hydroxy-L-ornithine + CoA (R13753, EC 2.3.1.-). Catalysed by N5-hydroxy-L-ornithine N5-transacylase: SAT14 (JDV02_002645).
5. N5-Anhydromevalonyl-N5-hydroxy-L-ornithine <=> Fusarinine C. 3 N5-Anhydromevalonyl-N5-hydroxy-L-ornithine <=> Fusarinine C (R13754). Catalysed by fusarinine C synthase: JDV02_002647.

GPI-anchor remodeling (module M00983, partly present)
1. C22970 <=> C22971. C22970 + H2O <=> C22971 + Hexadecanoic acid (R13398, EC 3.-.-.-). Catalysed by GPI inositol-deacylase: BST1 (JDV02_008013).
2. C22971 <=> C22963. C22971 + H2O <=> C22963 + Ethanolamine phosphate (R13399, EC 3.1.-.-). Catalysed by ethanolamine phosphate phosphodiesterase: JDV02_008814, JDV02_009040.
3. C22963 <=> C22964. C22963 + H2O <=> C22964 + Unsaturated fatty acid (R13394, EC 3.1.1.-). Catalysed by post-GPI attachment to proteins factor 3: JDV02_001563.
4. C22964 <=> C22965. Reaction R13396. No gene is listed for this step.

GABA biosynthesis, eukaryotes, putrescine => GABA (module M00135, partly present)
1. Putrescine <=> N-Acetylputrescine. Reaction R01156. No gene is listed for this step.
2. N-Acetylputrescine <=> N4-Acetylaminobutanal. N-Acetylputrescine + H2O + Oxygen <=> N4-Acetylaminobutanal + Ammonia + Hydrogen peroxide (R04025, EC 1.4.3.4). Catalysed by monoamine oxidase: JDV02_004677, JDV02_004802, JDV02_009142.
3. N4-Acetylaminobutanal <=> 4-Acetamidobutanoate. N4-Acetylaminobutanal + NAD+ + H2O <=> 4-Acetamidobutanoate + NADH + H+ (R05050, EC 1.2.1.3). Catalysed by aldehyde dehydrogenase (NAD+): JDV02_000098, JDV02_002801, ALD5, ALD2_1, ALD2_3.
4. 4-Acetamidobutanoate <=> 4-Aminobutanoate. Reaction R01987. No gene is listed for this step.

Catecholamine biosynthesis, tyrosine => dopamine => noradrenaline => adrenaline (module M00042, partly present)
1. L-Tyrosine <=> 3,4-Dihydroxy-L-phenylalanine. L-Tyrosine + Oxygen <=> 3,4-Dihydroxy-L-phenylalanine + H2O (R00731, EC 1.14.18.1). Catalysed by tyrosinase: JDV02_004516, JDV02_007774, JDV02_009614, JDV02_010762.
2. 3,4-Dihydroxy-L-phenylalanine <=> Dopamine. 3,4-Dihydroxy-L-phenylalanine <=> Dopamine + CO2 (R02080, EC 4.1.1.28). Catalysed by aromatic-L-amino-acid/L-tryptophan decarboxylase: JDV02_007916.
3. Dopamine <=> L-Noradrenaline. Reaction R02535. No gene is listed for this step.
4. L-Noradrenaline <=> L-Adrenaline. Reaction R02533. No gene is listed for this step.

Phosphatidylcholine (PC) biosynthesis, choline => PC (module M00090, partly present)
1. Choline <=> Choline phosphate. ATP + Choline <=> ADP + Choline phosphate (R01021, EC 2.7.1.32). Catalysed by choline kinase: JDV02_000461, JDV02_010614, JDV02_010696.
2. Choline phosphate <=> CDP-choline. CTP + Choline phosphate <=> Diphosphate + CDP-choline (R01890, EC 2.7.7.15). Catalysed by choline-phosphate cytidylyltransferase: PCT1 (JDV02_002208).
3. CDP-choline <=> Phosphatidylcholine. Reaction R01321. No gene is listed for this step.

UDP-L-Rha biosynthesis, UDP-Glc => UDP-L-Rha (module M01021, partly present)
1. UDP-glucose <=> UDP-4-dehydro-6-deoxy-D-glucose. Reaction R00293. No gene is listed for this step.
2. UDP-4-dehydro-6-deoxy-D-glucose <=> UDP-4-keto-rhamnose (R08704, EC 1.1.1.-, 5.1.3.-). Catalysed by 3,5-epimerase/4-reductase: JDV02_009033.
3. UDP-4-keto-rhamnose <=> UDP-L-rhamnose. UDP-4-keto-rhamnose + NADPH + H+ <=> UDP-L-rhamnose + NADP+ (R08705, EC 1.1.1.-). Catalysed by 3,5-epimerase/4-reductase: JDV02_009033.

Neurosporaxanthin biosynthesis, fungi, lycopene => neurosporaxanthin (module M01042, partly present)
1. Lycopene <=> 3,4-Dehydrolycopene. Reaction R07518. No gene is listed for this step.
2. 3,4-Dehydrolycopene <=> Torulene. Reaction R10508. No gene is listed for this step.
3. Torulene <=> 4'-Apo-beta,psi-caroten-4'-al. Torulene + Oxygen <=> 4'-Apo-beta,psi-caroten-4'-al + 3-Methyl-2-butenal (R09782, EC 1.13.11.59). Catalysed by torulene dioxygenase: JDV02_002040.
4. 4'-Apo-beta,psi-caroten-4'-al <=> Neurosporaxanthin. 4'-Apo-beta,psi-caroten-4'-al + NAD+ + H2O <=> Neurosporaxanthin + NADH + H+ (R09783, EC 1.2.1.82). Catalysed by beta-apo-4'-carotenal oxygenase: HFD1 (JDV02_006758).

Further reactions
  (25R)-3alpha,7alpha,12alpha-Trihydroxy-5beta-cholestan-26-oyl-CoA <=> (25S)-3alpha,7alpha,12alpha-Trihydroxy-5beta-cholestan-26-oyl-CoA (R08734, EC 5.1.99.4). Catalysed by alpha-methylacyl-CoA racemase: JDV02_005220.
  3alpha,7alpha,12alpha-Trihydroxy-5beta-24-oxocholestanoyl-CoA <=> Choloyl-CoA. Propanoyl-CoA + Choloyl-CoA <=> CoA + 3alpha,7alpha,12alpha-Trihydroxy-5beta-24-oxocholestanoyl-CoA (R03719, EC 2.3.1.176). Catalysed by sterol carrier protein 2: JDV02_005972.
  (25R)-3alpha,7alpha-Dihydroxy-5beta-cholestanoyl-CoA <=> (25S)-3alpha,7alpha-Dihydroxy-5beta-cholestanoyl-CoA (R08739, EC 5.1.99.4). Catalysed by alpha-methylacyl-CoA racemase: JDV02_005220.
  3alpha,7alpha-Dihydroxy-5beta-24-oxocholestanoyl-CoA <=> Chenodeoxycholoyl-CoA. Propanoyl-CoA + Chenodeoxycholoyl-CoA <=> CoA + 3alpha,7alpha-Dihydroxy-5beta-24-oxocholestanoyl-CoA (R04811, EC 2.3.1.176). Catalysed by sterol carrier protein 2: JDV02_005972.
  trans-Hex-2-enoyl-CoA <=> Hexanoyl-CoA. trans-Hex-2-enoyl-CoA + NADPH + H+ <=> Hexanoyl-CoA + NADP+ (R06985, EC 1.3.1.38). Catalysed by mitochondrial enoyl-[acyl-carrier protein] reductase / trans-2-enoyl-CoA reductase: ETR1.
  trans-Oct-2-enoyl-CoA <=> Octanoyl-CoA. Octanoyl-CoA + NADP+ <=> trans-Oct-2-enoyl-CoA + NADPH + H+ (R03776, EC 1.3.1.38). Catalysed by mitochondrial enoyl-[acyl-carrier protein] reductase / trans-2-enoyl-CoA reductase: ETR1.
  trans-Dec-2-enoyl-CoA <=> Decanoyl-CoA. Decanoyl-CoA + NADP+ <=> trans-Dec-2-enoyl-CoA + NADPH + H+ (R04753, EC 1.3.1.38). Catalysed by mitochondrial enoyl-[acyl-carrier protein] reductase / trans-2-enoyl-CoA reductase: ETR1.
  2-trans-Dodecenoyl-CoA <=> Lauroyl-CoA. Lauroyl-CoA + NADP+ <=> 2-trans-Dodecenoyl-CoA + NADPH + H+ (R03856, EC 1.3.1.38). Catalysed by mitochondrial enoyl-[acyl-carrier protein] reductase / trans-2-enoyl-CoA reductase: ETR1.
  trans-Tetradec-2-enoyl-CoA <=> Tetradecanoyl-CoA. Tetradecanoyl-CoA + NADP+ <=> trans-Tetradec-2-enoyl-CoA + NADPH + H+ (R03989, EC 1.3.1.38). Catalysed by mitochondrial enoyl-[acyl-carrier protein] reductase / trans-2-enoyl-CoA reductase: ETR1.
  trans-Hexadec-2-enoyl-CoA <=> Palmitoyl-CoA. Palmitoyl-CoA + NADP+ <=> trans-Hexadec-2-enoyl-CoA + NADPH + H+ (R01278, EC 1.3.1.38). Catalysed by mitochondrial enoyl-[acyl-carrier protein] reductase / trans-2-enoyl-CoA reductase: ETR1.
  Cycloartenol <=> 24-Methylidenecycloartanol. Cycloartenol + S-Adenosyl-L-methionine <=> 24-Methylidenecycloartanol + S-Adenosyl-L-homocysteine (R07481, EC 2.1.1.41). Catalysed by sterol 24-C-methyltransferase: ERG6_1, ERG6_2.
  Obtusifoliol <=> 4alpha-Methyl-5alpha-ergosta-8,14,24(28)-trien-3beta-ol. Obtusifoliol + 3 [Reduced NADPH---hemoprotein reductase] + 3 Oxygen <=> 4alpha-Methyl-5alpha-ergosta-8,14,24(28)-trien-3beta-ol + Formate + 3 [Oxidized NADPH---hemoprotein reductase] + 4 H2O (R05731, EC 1.14.14.154). Catalysed by sterol 14alpha-demethylase: ERG11_1, ERG11_2.
  4alpha-Methyl-5alpha-ergosta-8,14,24(28)-trien-3beta-ol <=> 4alpha-Methylfecosterol. 4alpha-Methyl-5alpha-ergosta-8,14,24(28)-trien-3beta-ol + NADPH + H+ <=> 4alpha-Methylfecosterol + NADP+ (R07483, EC 1.3.1.70). Catalysed by Delta14-sterol reductase: ERG24_1, ERG24_2.
  4alpha-Methylfecosterol <=> 24-Methylenelophenol (R07484, EC 5.3.3.5). Catalysed by cholestenol Delta-isomerase: JDV02_003897, JDV02_007453, JDV02_009663.
  Delta7-Avenasterol <=> 5-Dehydroavenasterol. Delta7-Avenasterol + 2 Ferrocytochrome b5 + Oxygen + 2 H+ <=> 5-Dehydroavenasterol + 2 Ferricytochrome b5 + 2 H2O (R07486, EC 1.14.19.20). Catalysed by Delta7-sterol 5-desaturase: ERG3_1, ERG3_2.
  3-Oxopropanoate <=> 3-Hydroxypropanoate. 3-Hydroxypropanoate + NADP+ <=> 3-Oxopropanoate + NADPH + H+ (R09289, EC 1.1.1.-). Catalysed by 3-hydroxy acid dehydrogenase / malonic semialdehyde reductase: JDV02_006481.
  (3S)-Citramalyl-CoA <=> Acetyl-CoA + Pyruvate (R00237, EC 4.1.3.25). Catalysed by (S)-citramalyl-CoA lyase: JDV02_001333.
  3-Oxo-OPC8-CoA <=> OPC6-CoA. OPC6-CoA + Acetyl-CoA <=> CoA + 3-Oxo-OPC8-CoA (R07891, EC 2.3.1.16). Catalysed by acetyl-CoA acyltransferase 1: JDV02_002346, POT1, JDV02_008614.
  3-Oxo-OPC6-CoA <=> OPC4-CoA. OPC4-CoA + Acetyl-CoA <=> CoA + 3-Oxo-OPC6-CoA (R07895, EC 2.3.1.16). Catalysed by acetyl-CoA acyltransferase 1: JDV02_002346, POT1, JDV02_008614.
  3-Oxo-OPC4-CoA <=> (+)-7-Isojasmonic acid CoA. (+)-7-Isojasmonic acid CoA + Acetyl-CoA <=> CoA + 3-Oxo-OPC4-CoA (R07899, EC 2.3.1.16). Catalysed by acetyl-CoA acyltransferase 1: JDV02_002346, POT1, JDV02_008614.
  L-Phenylalanine <=> trans-Cinnamate. L-Phenylalanine <=> trans-Cinnamate + Ammonia (R00697, EC 4.3.1.24). Catalysed by phenylalanine ammonia-lyase: JDV02_004488.
  Pyruvate <=> Oxaloacetate. ATP + Pyruvate + HCO3- <=> ADP + Orthophosphate + Oxaloacetate (R00344, EC 6.4.1.1). Catalysed by pyruvate carboxylase: PYC1 (JDV02_001212).
  Citrate <=> Acetyl-CoA. ATP + Citrate + CoA <=> ADP + Orthophosphate + Acetyl-CoA + Oxaloacetate (R00352, EC 2.3.3.8). Catalysed by ATP citrate (pro-S)-lyase: acl1 (JDV02_006053), acl2 (JDV02_006054).
  Malonyl-CoA <=> Norsolorinic acid anthrone. 7 Malonyl-CoA + Hexanoyl-[acp] <=> 7 CoA + Norsolorinic acid anthrone + Acyl-carrier protein + 7 CO2 + 2 H2O (R10239, EC 2.3.1.221). Catalysed by noranthrone synthase: JDV02_010040.
  Versiconal hemiacetal acetate <=> Versiconal. Versiconal hemiacetal acetate + H2O <=> Versiconal + Acetate (R10401, EC 3.1.1.94). Catalysed by versiconal hemiacetal acetate esterase: JDV02_003531.
  2-Oxoglutarate <=> L-Glutamate. L-Glutamate + NADP+ + H2O <=> 2-Oxoglutarate + Ammonia + NADPH + H+ (R00248, EC 1.4.1.4). Catalysed by glutamate dehydrogenase (NADP+): GDH3 (JDV02_005218).
  ent-Kaurene <=> Kaur-16-en-18-ol. ent-Kaurene + [Reduced NADPH---hemoprotein reductase] + Oxygen <=> Kaur-16-en-18-ol + [Oxidized NADPH---hemoprotein reductase] + H2O (R06291, EC 1.14.14.86). Catalysed by ent-kaurene oxidase: JDV02_001878.
  Kaur-16-en-18-ol <=> Kaur-16-en-18-al. Kaur-16-en-18-ol + [Reduced NADPH---hemoprotein reductase] + Oxygen <=> Kaur-16-en-18-al + [Oxidized NADPH---hemoprotein reductase] + 2 H2O (R06292, EC 1.14.14.86). Catalysed by ent-kaurene oxidase: JDV02_001878.
  Kaur-16-en-18-al <=> Kaur-16-en-18-oic acid. Kaur-16-en-18-al + [Reduced NADPH---hemoprotein reductase] + Oxygen <=> Kaur-16-en-18-oic acid + [Oxidized NADPH---hemoprotein reductase] + H2O (R06293, EC 1.14.14.86). Catalysed by ent-kaurene oxidase: JDV02_001878.
  Dolichyl phosphate D-mannose + [Protein]-L-serine <=> (Man)1 (Ser/Thr)1. Dolichyl phosphate D-mannose + [Protein]-L-serine <=> Dolichyl phosphate + G13027 (R07620, EC 2.4.1.109). Catalysed by dolichyl-phosphate-mannose-protein mannosyltransferase: PMT2 (JDV02_006449), PMT4 (JDV02_007181), PMT1 (JDV02_008077).
  5-Oxopentanoate <=> Glutarate. 5-Oxopentanoate + NAD+ + H2O <=> Glutarate + NADH + H+ (R02401, EC 1.2.1.20). Catalysed by succinate-semialdehyde dehydrogenase / glutarate-semialdehyde dehydrogenase: UGA2_2.
  Glutaryl-CoA <=> Crotonoyl-CoA. Glutaryl-CoA + Electron-transferring flavoprotein <=> Crotonoyl-CoA + Reduced electron-transferring flavoprotein + CO2 (R02488, EC 1.3.8.6). Catalysed by glutaryl-CoA dehydrogenase: JDV02_003975.
  L-Glutamate <=> L-Glutamyl-tRNA(Glu). tRNA(Glu) + L-Glutamate + ATP <=> L-Glutamyl-tRNA(Glu) + Diphosphate + AMP (R05578, EC 6.1.1.17). Catalysed by glutamyl-tRNA synthetase: MSE1 (JDV02_003617), JDV02_004785.
  Malonyl-[acp] methyl ester <=> 3-Ketoglutaryl-[acp] methyl ester. Malonyl-[acp] methyl ester + Malonyl-[acyl-carrier protein] <=> 3-Ketoglutaryl-[acp] methyl ester + CO2 + Acyl-carrier protein (R10115, EC 2.3.1.179). Catalysed by 3-oxoacyl-[acyl-carrier-protein] synthase II: CEM1.
  3-Ketoglutaryl-[acp] methyl ester <=> 3-Hydroxyglutaryl-[acp] methyl ester. 3-Ketoglutaryl-[acp] methyl ester + NADPH + H+ <=> 3-Hydroxyglutaryl-[acp] methyl ester + NADP+ (R10116, EC 1.1.1.100). Catalysed by 3-oxoacyl-[acyl-carrier protein] reductase: JDV02_000570, JDV02_005342, JDV02_009635.
  Glutaryl-[acp] methyl ester <=> 3-Ketopimeloyl-[acp] methyl ester. Glutaryl-[acp] methyl ester + Malonyl-[acyl-carrier protein] <=> 3-Ketopimeloyl-[acp] methyl ester + CO2 + Acyl-carrier protein (R10119, EC 2.3.1.179). Catalysed by 3-oxoacyl-[acyl-carrier-protein] synthase II: CEM1.
  3-Ketopimeloyl-[acp] methyl ester <=> 3-Hydroxypimeloyl-[acp] methyl ester. 3-Ketopimeloyl-[acp] methyl ester + NADPH + H+ <=> 3-Hydroxypimeloyl-[acp] methyl ester + NADP+ (R10120, EC 1.1.1.100). Catalysed by 3-oxoacyl-[acyl-carrier protein] reductase: JDV02_000570, JDV02_005342, JDV02_009635.
  5-Methoxy-2-methyl-3-(all-trans-polyprenyl)benzene-1,4-diol <=> 3-Demethylubiquinol. 5-Methoxy-2-methyl-3-(all-trans-polyprenyl)benzene-1,4-diol + Reduced acceptor + Oxygen <=> 3-Demethylubiquinol + Acceptor + H2O (R12067, EC 1.14.99.60). Catalysed by 3-demethoxyubiquinol 3-hydroxylase: COQ7.
  L-Xylulose <=> Xylitol. Xylitol + NADP+ <=> L-Xylulose + NADPH + H+ (R01904, EC 1.1.1.10). Catalysed by L-xylulose reductase: LXR4 (JDV02_008452); L-xylulose reductase: SOU1 (JDV02_005010).
  Xylitol <=> D-Xylulose. Xylitol + NAD+ <=> D-Xylulose + NADH + H+ (R01896, EC 1.1.1.14, 1.1.1.9). Catalysed by L-iditol 2-dehydrogenase: JDV02_008188; D-xylulose reductase: JDV02_004041, XYL2 (JDV02_008894), JDV02_009623, JDV02_010303.
  D-Xylulose <=> D-Xylulose 5-phosphate. ATP + D-Xylulose <=> ADP + D-Xylulose 5-phosphate (R01639, EC 2.7.1.17). Catalysed by xylulokinase: JDV02_007429.
  (GlcNAc)4 (Man)3 (Asn)1 <=> (GlcNAc)5 (Man)3 (Asn)1. UDP-N-acetyl-D-glucosamine + G00015 <=> UDP + G00019 (R05986, EC 2.4.1.144). Catalysed by beta-1,4-mannosyl-glycoprotein beta-1,4-N-acetylglucosaminyltransferase: JDV02_000043, JDV02_007803, JDV02_010764.
  (GlcA)2 (GlcN)1 (GlcNAc)1 (S)3 <=> (GlcA)2 (GlcN)1 (GlcNAc)1 (S)2. G13036 + H2O <=> G13037 + Sulfate (R07814, EC 3.10.1.1). Catalysed by N-sulfoglucosamine sulfohydrolase: JDV02_002811.
  (GlcA)2 (GlcNAc)2 (S)2 <=> (GlcA)2 (GlcNAc)1 (S)2. G13038 + H2O <=> G13039 + N-Acetyl-D-glucosamine (R07816, EC 3.2.1.50). Catalysed by alpha-N-acetylglucosaminidase: JDV02_009694.
  5-Carboxy-2-pentenoyl-CoA <=> (3S)-3-Hydroxyadipyl-CoA. 5-Carboxy-2-pentenoyl-CoA + H2O <=> (3S)-3-Hydroxyadipyl-CoA (R06942, EC 4.2.1.17). Catalysed by enoyl-CoA hydratase: JDV02_000878, JDV02_003185.
  (3S)-3-Hydroxyadipyl-CoA <=> 3-Oxoadipyl-CoA. (3S)-3-Hydroxyadipyl-CoA + NAD+ <=> 3-Oxoadipyl-CoA + NADH + H+ (R06941, EC 1.1.1.157). Catalysed by 3-hydroxybutyryl-CoA dehydrogenase: JDV02_005127.
  Oxaloacetate + Propanoyl-CoA <=> 2-Methylcitrate. 2-Methylcitrate + CoA <=> Propanoyl-CoA + Oxaloacetate + H2O (R00931, EC 2.3.3.5). Catalysed by 2-methylcitrate synthase: CIT3.
  2-Methylcitrate <=> (Z)-But-2-ene-1,2,3-tricarboxylate. 2-Methylcitrate <=> (Z)-But-2-ene-1,2,3-tricarboxylate + H2O (R04424, EC 4.2.1.79). Catalysed by 2-methylcitrate dehydratase: PDH1 (JDV02_010023).
  (2S,3R)-3-Hydroxybutane-1,2,3-tricarboxylate <=> Succinate. (2S,3R)-3-Hydroxybutane-1,2,3-tricarboxylate <=> Pyruvate + Succinate (R00409, EC 4.1.3.30). Catalysed by isocitrate/methylisocitrate lyase: ICL2, ICL1.
  D-Fructose 6-phosphate <=> D-Mannose 6-phosphate. D-Mannose 6-phosphate <=> D-Fructose 6-phosphate (R00772, EC 5.3.1.8). Catalysed by mannose-6-phosphate isomerase: PMI1 (JDV02_007252).
  Oxaloacetate <=> L-Aspartate. L-Aspartate + 2-Oxoglutarate <=> Oxaloacetate + L-Glutamate (R00355, EC 2.6.1.1). Catalysed by aspartate aminotransferase, cytoplasmic: aat2; aspartate aminotransferase, mitochondrial: AAT1.
  Pyruvate <=> L-Alanine. L-Alanine + 2-Oxoglutarate <=> Pyruvate + L-Glutamate (R00258, EC 2.6.1.2). Catalysed by alanine transaminase: ALT1 (JDV02_008512).
  (6Z,9Z,12Z,15Z,18Z,21Z)-3-Oxotetracosahexaenoyl-CoA => (4Z,7Z,10Z,13Z,16Z,19Z)-Docosahexaenoyl-CoA. (4Z,7Z,10Z,13Z,16Z,19Z)-Docosahexaenoyl-CoA + Acetyl-CoA <=> CoA + (6Z,9Z,12Z,15Z,18Z,21Z)-3-Oxotetracosahexaenoyl-CoA (R07937, EC 2.3.1.16, 2.3.1.176). Catalysed by acetyl-CoA acyltransferase 1: JDV02_002346, POT1, JDV02_008614; sterol carrier protein 2: JDV02_005972.
  (6Z,9Z,12Z,15Z,18Z)-3-Oxotetracosapentaenoyl-CoA => (4Z,7Z,10Z,13Z,16Z)-Docosapentaenoyl-CoA. (4Z,7Z,10Z,13Z,16Z)-Docosapentaenoyl-CoA + Acetyl-CoA <=> CoA + (6Z,9Z,12Z,15Z,18Z)-3-Oxotetracosapentaenoyl-CoA (R07953, EC 2.3.1.16, 2.3.1.176). Catalysed by acetyl-CoA acyltransferase 1: JDV02_002346, POT1, JDV02_008614; sterol carrier protein 2: JDV02_005972.
  N-Acetyl-L-citrulline <=> L-Citrulline. N-Acetyl-L-citrulline + H2O <=> Acetate + L-Citrulline (R09107, EC 3.5.1.16). Catalysed by acetylornithine deacetylase: JDV02_003491.
  Acetate <=> Acetyl phosphate. ATP + Acetate <=> ADP + Acetyl phosphate (R00315, EC 2.7.2.1). Catalysed by acetate kinase: JDV02_001749.
  Acetate <=> Acetyl-CoA. ATP + Acetate + CoA <=> AMP + Diphosphate + Acetyl-CoA (R00235, EC 6.2.1.1). Catalysed by acetyl-CoA synthetase: ACS2 (JDV02_006232).
  2-Oxo-3-hydroxy-4-phosphobutanoate <=> O-Phospho-4-hydroxy-L-threonine. O-Phospho-4-hydroxy-L-threonine + 2-Oxoglutarate <=> 2-Oxo-3-hydroxy-4-phosphobutanoate + L-Glutamate (R05085, EC 2.6.1.52). Catalysed by phosphoserine aminotransferase: SER1.
  Pyridoxine phosphate <=> Pyridoxal phosphate. Pyridoxine phosphate + Oxygen <=> Hydrogen peroxide + Pyridoxal phosphate (R00278, EC 1.4.3.5). Catalysed by pyridoxamine 5'-phosphate oxidase: PDX3 (JDV02_007810), JDV02_007930.
  D-Galactonate <=> 2-Dehydro-3-deoxy-D-galactonate. D-Galactonate <=> 2-Dehydro-3-deoxy-D-galactonate + H2O (R03033, EC 4.2.1.6). Catalysed by galactonate dehydratase: JDV02_005716.
  L-Tryptophan <=> Tryptamine. L-Tryptophan <=> Tryptamine + CO2 (R00685, EC 4.1.1.105, 4.1.1.28). Catalysed by aromatic-L-amino-acid/L-tryptophan decarboxylase: JDV02_007916.
  2-trans,6-trans-Farnesal <=> Farnesoic acid. 2-trans,6-trans-Farnesal + NAD+ + H2O <=> Farnesoic acid + NADH + H+ (R08146, EC 1.2.1.3). Catalysed by aldehyde dehydrogenase (NAD+): JDV02_000098, JDV02_002801, ALD5, ALD2_1, ALD2_3.
  L-Threonine <=> 2-Oxobutanoate. L-Threonine <=> 2-Oxobutanoate + Ammonia (R00996, EC 4.3.1.19). Catalysed by threonine dehydratase: JDV02_006805, ILV1; L-serine/L-threonine ammonia-lyase: CHA1_1, CHA1_3.
  (Gal)1 (GlcNAc)2 (S)1 <=> (Gal)1 (GlcNAc)1 (S)1. G13074 + H2O <=> G01391 + N-Acetyl-D-glucosamine (R07809, EC 3.2.1.52). Catalysed by hexosaminidase: NAG2_1 (JDV02_002935), HEX1 (JDV02_008846), JDV02_009761, JDV02_010021.
  (Gal)1 (GlcNAc)2 (S)2 <=> (Gal)1 (GlcNAc)1 (S)1. G13073 + H2O <=> G01391 + N-Acetyl-D-glucosamine 6-sulfate (R07810, EC 3.2.1.52). Catalysed by hexosaminidase: NAG2_1, HEX1, JDV02_009761, JDV02_010021.
  L-Cystathionine <=> L-Cysteine. L-Cystathionine + H2O <=> L-Cysteine + Ammonia + 2-Oxobutanoate (R01001, EC 4.4.1.1). Catalysed by cystathionine gamma-lyase: CYS3 (JDV02_001607).
  L-Tyrosine <=> Tyramine. L-Tyrosine <=> Tyramine + CO2 (R00736, EC 4.1.1.28). Catalysed by aromatic-L-amino-acid/L-tryptophan decarboxylase: JDV02_007916.
  Ammonia <=> L-Glutamine. ATP + L-Glutamate + Ammonia <=> ADP + Orthophosphate + L-Glutamine (R00253, EC 6.3.1.2). Catalysed by glutamine synthetase: JDV02_000306, GLN1 (JDV02_002261).
  (2R)-3-Sulfolactate <=> 3-Sulfopyruvate. (2R)-3-Sulfolactate + NAD+ <=> 3-Sulfopyruvate + NADH + H+ (R07136, EC 1.1.1.37). Catalysed by malate dehydrogenase: MDH1, JDV02_002732.
  O-Phospho-L-homoserine <=> L-Threonine. O-Phospho-L-homoserine + H2O <=> L-Threonine + Orthophosphate (R01466, EC 4.2.3.1). Catalysed by threonine synthase: THR4 (JDV02_006002).
  (GlcNAc)2 (Man)5 (Asn)1 => (GlcNAc)2 (Man)9 (Asn)1. GDP-D-mannose + G10694 <=> GDP + G01813 (R08599, EC 2.4.1.232). Catalysed by alpha 1,6-mannosyltransferase: JDV02_000482.
  8-Amino-7-(carboxyamino)nonanoate <=> Dethiobiotin. 8-Amino-7-(carboxyamino)nonanoate + ATP <=> Dethiobiotin + ADP + Orthophosphate (R12934, EC 6.3.3.3). Catalysed by bifunctional dethiobiotin synthetase / spermidine---8-amino-7-oxononanoate transaminase: JDV02_002469.
  N-Acetyl-alpha-D-galactosamine 1-phosphate <=> UDP-N-acetyl-D-galactosamine. UTP + N-Acetyl-alpha-D-galactosamine 1-phosphate <=> Diphosphate + UDP-N-acetyl-D-galactosamine (R10183, EC 2.7.7.83). Catalysed by UDP-N-acetylglucosamine/UDP-N-acetylgalactosamine diphosphorylase: UAP1.
  Testosterone <=> Dihydrotestosterone. Dihydrotestosterone + NADP+ <=> Testosterone + NADPH + H+ (R02497, EC 1.3.1.22). Catalysed by 3-oxo-5-alpha-steroid 4-dehydrogenase 3 / polyprenol reductase: DFG10 (JDV02_000803).
  1D-myo-Inositol 3-phosphate <=> myo-Inositol. 1D-myo-Inositol 3-phosphate + H2O <=> myo-Inositol + Orthophosphate (R01187, EC 3.1.3.25). Catalysed by myo-inositol-1(or 4)-monophosphatase: JDV02_003517, JDV02_007971.
  5-Hydroxy-L-tryptophan <=> Serotonin. 5-Hydroxy-L-tryptophan <=> Serotonin + CO2 (R02701, EC 4.1.1.28). Catalysed by aromatic-L-amino-acid/L-tryptophan decarboxylase: JDV02_007916.
  L-Arginine <=> Guanidinoacetate. L-Arginine + Glycine <=> L-Ornithine + Guanidinoacetate (R00565, EC 2.1.4.1). Catalysed by glycine amidinotransferase: JDV02_008917.
  (S)-Malate <=> Pyruvate + CO2. (S)-Malate + NADP+ <=> Pyruvate + CO2 + NADPH + H+ (R00216, EC 1.1.1.40). Catalysed by malate dehydrogenase (oxaloacetate-decarboxylating)(NADP+): JDV02_005200.
  D-erythro-3-Methylmalate <=> 2-Oxobutanoate. 2-Oxobutanoate + CO2 + NADH + H+ <=> D-erythro-3-Methylmalate + NAD+ (R00994, EC 1.1.1.85). Catalysed by 3-isopropylmalate dehydrogenase: LEU2_1, LEU2_3.
  [Lipoyl-carrier protein E2]-N6-octanoyl-L-lysine <=> Enzyme N6-(dihydrolipoyl)lysine. [Lipoyl-carrier protein E2]-N6-octanoyl-L-lysine + [Fe-S] cluster scaffold protein carrying a [4Fe-4S]2+ cluster + 2 S-Adenosyl-L-methionine + 2 Reduced [2Fe-2S] ferredoxin + 8 H+ <=> Enzyme N6-(dihydrolipoyl)lysine + [Fe-S] cluster scaffold protein + 2 Hydrogen sulfide + 4 Fe2+ + 2 L-Methionine + 2 5'-Deoxyadenosine + 2 Oxidized [2Fe-2S] ferredoxin (R12423, EC 2.8.1.8). Catalysed by lipoyl synthase: JDV02_000423.
  2,5-Dioxopentanoate <=> 2-Oxoglutarate. 2,5-Dioxopentanoate + NADP+ + H2O <=> 2-Oxoglutarate + NADPH + H+ (R00264, EC 1.2.1.3). Catalysed by aldehyde dehydrogenase (NAD+): JDV02_000098, JDV02_002801, ALD5, ALD2_1, ALD2_3.
  Guanine <=> Xanthine. Guanine + H2O <=> Xanthine + Ammonia (R01676, EC 3.5.4.3). Catalysed by guanine deaminase: JDV02_005450, JDV02_007948.
  4-(3-Methylbut-2-enyl)-L-tryptophan <=> 4-Dimethylallyl-L-abrine. 4-(3-Methylbut-2-enyl)-L-tryptophan + S-Adenosyl-L-methionine <=> 4-Dimethylallyl-L-abrine + S-Adenosyl-L-homocysteine (R10166, EC 2.1.1.261). Catalysed by 4-dimethylallyltryptophan N-methyltransferase: EGT1_1 (JDV02_003061).
  5-(2-Hydroxyethyl)-4-methylthiazole <=> 4-Methyl-5-(2-phosphooxyethyl)thiazole. ATP + 5-(2-Hydroxyethyl)-4-methylthiazole <=> ADP + 4-Methyl-5-(2-phosphooxyethyl)thiazole (R04448, EC 2.7.1.50). Catalysed by thiamine-phosphate diphosphorylase / hydroxyethylthiazole kinase: THI6.
  4-Amino-5-hydroxymethyl-2-methylpyrimidine <=> 4-Amino-2-methyl-5-(phosphooxymethyl)pyrimidine. ATP + 4-Amino-5-hydroxymethyl-2-methylpyrimidine <=> ADP + 4-Amino-2-methyl-5-(phosphooxymethyl)pyrimidine (R03471, EC 2.7.1.49). Catalysed by hydroxymethylpyrimidine/phosphomethylpyrimidine kinase / thiaminase: THI20.
  4-Amino-5-hydroxymethyl-2-methylpyrimidine diphosphate + 4-Methyl-5-(2-phosphooxyethyl)thiazole <=> Thiamin monophosphate. 4-Amino-5-hydroxymethyl-2-methylpyrimidine diphosphate + 4-Methyl-5-(2-phosphooxyethyl)thiazole <=> Diphosphate + Thiamin monophosphate (R03223, EC 2.5.1.3). Catalysed by thiamine-phosphate diphosphorylase / hydroxyethylthiazole kinase: THI6.
  Prephenate <=> 3-(4-Hydroxyphenyl)pyruvate. Prephenate + NADP+ <=> 3-(4-Hydroxyphenyl)pyruvate + CO2 + NADPH + H+ (R01730, EC 1.3.1.13). Catalysed by prephenate dehydrogenase (NADP+): TYR1 (JDV02_003621).
  1D-myo-Inositol 1,3,4,6-tetrakisphosphate <=> 1D-myo-Inositol 1,3,4,5,6-pentakisphosphate. ATP + 1D-myo-Inositol 1,3,4,6-tetrakisphosphate <=> ADP + 1D-myo-Inositol 1,3,4,5,6-pentakisphosphate (R03478, EC 2.7.1.140). Catalysed by inositol-polyphosphate multikinase: JDV02_003224.
  1D-myo-Inositol 1,3,4,5,6-pentakisphosphate <=> Phytic acid. Phytic acid + ADP <=> 1D-myo-Inositol 1,3,4,5,6-pentakisphosphate + ATP (R05202, EC 2.7.1.158). Catalysed by inositol-pentakisphosphate 2-kinase: IPK1 (JDV02_000909).
  L-Arogenate <=> L-Phenylalanine. L-Arogenate <=> L-Phenylalanine + H2O + CO2 (R00691, EC 4.2.1.51). Catalysed by prephenate dehydratase: PHA2.
  L-Glutamate 5-semialdehyde <=> L-Glutamate. L-Glutamate 5-semialdehyde + NADP+ + H2O <=> L-Glutamate + NADPH + H+ (R13148, EC 1.2.1.88). Catalysed by 1-pyrroline-5-carboxylate dehydrogenase: PUT2 (JDV02_001565), JDV02_004121, JDV02_009534.
  myo-Inositol <=> D-Glucuronate. myo-Inositol + Oxygen <=> D-Glucuronate + H2O (R01184, EC 1.13.99.1). Catalysed by inositol oxygenase: JDV02_005459.
  O-Acetyl-L-serine + Hydrogen sulfide <=> L-Cysteine. O-Acetyl-L-serine + Hydrogen sulfide <=> L-Cysteine + Acetate (R00897, EC 2.5.1.47). Catalysed by cysteine synthase: CYS17 (JDV02_000875), cys12 (JDV02_009363); O-acetylhomoserine/O-acetylserine sulfhydrylase: MET15_1 (JDV02_006444).
  N-Acylsphingosine <=> Glucosylceramide. UDP-glucose + N-Acylsphingosine <=> UDP + Glucosylceramide (R01497, EC 2.4.1.80). Catalysed by ceramide glucosyltransferase: HSX11 (JDV02_004819).
  Betaine aldehyde <=> Betaine. Betaine aldehyde + NAD+ + H2O <=> Betaine + NADH + 2 H+ (R02565, EC 1.2.1.8). Catalysed by betaine-aldehyde dehydrogenase: JDV02_004269.
  Betaine aldehyde <=> Betaine. Betaine aldehyde + NADP+ + H2O <=> Betaine + NADPH + 2 H+ (R02566, EC 1.2.1.8). Catalysed by betaine-aldehyde dehydrogenase: JDV02_004269.
  UDP-alpha-D-galactose <=> UDP-alpha-D-galactofuranose (R00505, EC 5.4.99.9). Catalysed by UDP-galactopyranose mutase: JDV02_006099.
  Hexadecanoic acid <=> Palmitoyl-CoA. ATP + Hexadecanoic acid + CoA <=> AMP + Palmitoyl-CoA + Diphosphate (R01280, EC 6.2.1.3). Catalysed by long-chain-fatty-acid---CoA ligase: FAA4 (JDV02_004631), FAA2 (JDV02_006442).
  Ubiquinone + NADH + H+ => Ubiquinol + NAD+. Ubiquinone + NADH + H+ + 4 H+ <=> Ubiquinol + NAD+ + 4 H+ (R11945, EC 7.1.1.2). Catalysed by NADH-ubiquinone oxidoreductase chain 1: nad1 (MRV25_mgp07); NADH-ubiquinone oxidoreductase chain 2: nad2 (MRV25_mgp15); NADH-ubiquinone oxidoreductase chain 3: nad3 (MRV25_mgp14); NADH-ubiquinone oxidoreductase chain 4: nad4 (MRV25_mgp06); NADH-ubiquinone oxidoreductase chain 4L: nad4L (MRV25_mgp11); NADH-ubiquinone oxidoreductase chain 5: nad5 (MRV25_mgp10); NADH-ubiquinone oxidoreductase chain 6: nad6 (MRV25_mgp02); NADH dehydrogenase (ubiquinone) Fe-S protein 1: NdufS1 (JDV02_006169); NADH dehydrogenase (ubiquinone) Fe-S protein 2: NdufS2 (JDV02_001263); NADH dehydrogenase (ubiquinone) Fe-S protein 3: ALI1 (JDV02_004386); NADH dehydrogenase (ubiquinone) Fe-S protein 7: JDV02_002213, JDV02_006140; NADH dehydrogenase (ubiquinone) Fe-S protein 8: NdufS8 (JDV02_001920); NADH dehydrogenase (ubiquinone) flavoprotein 1: NDH51 (JDV02_004399); NADH dehydrogenase (ubiquinone) flavoprotein 2: NUO24 (JDV02_006879).
  Ubiquinone + Succinate <=> Ubiquinol + Fumarate (R13223, EC 1.3.5.1). Catalysed by succinate dehydrogenase (ubiquinone) flavoprotein subunit: SDH1; succinate dehydrogenase (ubiquinone) iron-sulfur subunit: SDH2.
  D-Ribose 5-phosphate <=> 5-Phospho-alpha-D-ribose 1-diphosphate. ATP + D-Ribose 5-phosphate <=> AMP + 5-Phospho-alpha-D-ribose 1-diphosphate (R01049, EC 2.7.6.1). Catalysed by ribose-phosphate pyrophosphokinase: PRS4 (JDV02_004466), PRS5 (JDV02_005990), PRS1 (JDV02_006482).
  (Glc)3 (GlcNAc)2 (Man)9 (PP-Dol)1 + Protein asparagine <=> Dolichyl diphosphate + (Glc)3 (GlcNAc)2 (Man)9 (Asn)1. Protein asparagine + G00008 <=> Dolichyl diphosphate + G00009 (R05976, EC 2.4.99.18). Catalysed by dolichyl-diphosphooligosaccharide---protein glycosyltransferase: STT3 (JDV02_001323); dolichyl-diphosphooligosaccharide---protein glycosyltransferase subunit 1 (ribophorin I): OST1 (JDV02_001439); dolichyl-diphosphooligosaccharide---protein glycosyltransferase subunit 2 (ribophorin II): JDV02_009004; dolichyl-diphosphooligosaccharide---protein glycosyltransferase subunit DAD1/OST2: OST2 (JDV02_001190); dolichyl-diphosphooligosaccharide---protein glycosyltransferase subunit 3/6: OST3 (JDV02_002135); dolichyl-diphosphooligosaccharide---protein glycosyltransferase subunit DDOST/WBP1: WBP1 (JDV02_000325).
  ADP + Orthophosphate <=> ATP + H2O. ATP + H2O <=> ADP + Orthophosphate (R00086, EC 3.6.1.5). Catalysed by Golgi apyrase: YND1 (JDV02_006476).
